One subsystem of AGORA2 Enterococcus faecalis RC73, a genome-scale metabolic model of Enterococcus faecalis RC73, version 2.01: 5 reactions and 5 genes.

1. Hydroxymethylglutaryl CoA synthase, EC 2.3.3.10
   CoA + H+ + Hydroxymethylglutaryl-CoA <=> Acetoacetyl-CoA + Acetyl-CoA + H2O  (cytosol)
   Genes: UOE_RS13815

2. Mevalonate Kinase (ATP) Cytosol
   ATP + (R)-mevalonate => (R)-5-phosphonatomevalonate(3-) + ADP + H+  (cytosol)
   Genes: UOE_RS11060

3. Phosphomevalonate Kinase, Cytosol
   (R)-5-phosphonatomevalonate(3-) + ATP => (R)-5-Diphosphomevalonate + ADP  (cytosol)
   Genes: UOE_RS11050

4. Diphosphomevalonate Decarboxylase, Cytosol
   (R)-5-Diphosphomevalonate + ATP => ADP + CO2 + Isopentenyl diphosphate + phosphate  (cytosol)
   Genes: UOE_RS11055

5. Isopentenyl-Diphosphate D-Isomerase, EC 5.3.3.2
   Isopentenyl diphosphate <=> Dimethylallyl diphosphate  (cytosol)
   Genes: UOE_RS11045

Subsystem: Squalene and cholesterol synthesis